Klebsiella_oxytoca_Metacyc (JunGeng/Microbiota-D3): S-methyl-5-thio-alpha-D-ribose 1-phosphate degradation I
Organism: Klebsiella oxytoca
6 reactions and 5 genes.

1. 5-methylthioribose-1-phosphate isomerase, EC 5.3.1.23
   S-methyl-5-thio-alpha-D-ribose 1-phosphate => 5-(methylsulfanyl)-ribulose 1-phosphate  (system)
   Genes: WP_014837785.1

2. 5-methylthioribulose-1-phosphate dehydratase, EC 4.2.1.109
   5-(methylsulfanyl)-ribulose 1-phosphate => 5-(methylsulfanyl)-2,3-dioxopentyl 1-phosphate + H2O  (system)
   Genes: WP_014837792.1

3. 2,3-diketo-5-methylthio-1-phosphopentane enolase;2,3-diketo-5-methylthiopentyl-1-phosphate enolase, EC 5.3.2.5
   5-(methylsulfanyl)-2,3-dioxopentyl 1-phosphate => 2-hydroxy-5-(methylsulfanyl)-3-oxopent-1-enyl 1-phosphate + H+  (system)
   Genes: WP_014228385.1

4. 2-hydroxy-3-keto-5-methylthio-phosphopentene phosphatase;2-hydroxy-3-keto-5-methylthiopentenyl-1- phosphate phosphatase, EC 3.1.3.87
   2-hydroxy-5-(methylsulfanyl)-3-oxopent-1-enyl 1-phosphate + H2O => 1,2-dihydroxy-5-(methylsulfanyl)pent-1-en-3-one + phosphate  (system)
   Genes: WP_014228385.1

5. acireductone dioxygenase [iron(II)-requiring];1,2-dihydroxy-5-(methylthio)pent-1-en-3-one:oxygen oxidoreductase (formate-forming), EC 1.13.11.54
   1,2-dihydroxy-5-(methylsulfanyl)pent-1-en-3-one + oxygen => 4-(methylsulfanyl)-2-oxobutanoate + formate + H+  (system)
   Genes: WP_004848741.1

6. 2-oxoglutaramate amidase;2-oxoglutaramate omega-amidase;2-ketoglutaramate amidase, EC 3.5.1.111
   2-oxoglutaramate + H2O => 2-oxoglutarate + ammonium  (system)
   Genes: WP_014837467.1
   Evidence: PMID 21288482

Genes: WP_014837785.1, WP_014837467.1, WP_014228385.1, WP_004848741.1, WP_014837792.1